Model Exported from COBRA Toolbox (emilpaulitz/PCM): SLIME pseudo reaction (part 2 of 2)
Organism: an organism or community that the file does not name
210 reactions.

reaction | equation | compartment | EC | gene rule | PMID
SLIME reaction | [GL0301] TG(18:1(9Z)/18:2(9Z,12Z)/18:0) [plastoglobuli] -> FA 18:0 chain [chloroplast] + FA 18:1(9Z) chain [chloroplast] + FA 18:2(9Z,12Z) chain [chloroplast] + TG backbone [chloroplast] | several | - | - | -
SLIME reaction | [GL0301] TG(18:2(9Z,12Z)/18:2(9Z,12Z)/18:0) [plastoglobuli] -> FA 18:0 chain [chloroplast] + 2 FA 18:2(9Z,12Z) chain [chloroplast] + TG backbone [chloroplast] | several | - | - | -
SLIME reaction | [GL0301] TG(18:1(9Z)/18:2(9Z,12Z)/18:1(9Z)) [plastoglobuli] -> 2 FA 18:1(9Z) chain [chloroplast] + FA 18:2(9Z,12Z) chain [chloroplast] + TG backbone [chloroplast] | several | - | - | -
SLIME reaction | [GL0301] TG(18:2(9Z,12Z)/18:3(9Z,12Z,15Z)/18:0) [plastoglobuli] -> FA 18:0 chain [chloroplast] + FA 18:2(9Z,12Z) chain [chloroplast] + FA 18:3(9Z,12Z,15Z) chain [chloroplast] + TG backbone [chloroplast] | several | - | - | -
SLIME reaction | [GL0301] TG(18:1(9Z)_18:2(9Z,12Z)_18:2(9Z,12Z)) [plastoglobuli] -> FA 18:1(9Z) chain [chloroplast] + 2 FA 18:2(9Z,12Z) chain [chloroplast] + TG backbone [chloroplast] | several | - | - | -
SLIME reaction | [GL0301] TG(18:3(9Z,12Z,15Z)/18:3(9Z,12Z,15Z)/18:0) [plastoglobuli] -> FA 18:0 chain [chloroplast] + 2 FA 18:3(9Z,12Z,15Z) chain [chloroplast] + TG backbone [chloroplast] | several | - | - | -
SLIME reaction | [GL0301] TG(18:1(9Z)_18:2(9Z,12Z)_18:3(9Z,12Z,15Z)) [plastoglobuli] -> FA 18:1(9Z) chain [chloroplast] + FA 18:2(9Z,12Z) chain [chloroplast] + FA 18:3(9Z,12Z,15Z) chain [chloroplast] + TG backbone [chloroplast] | several | - | - | -
SLIME reaction | [GL0301] TG(18:2(9Z,12Z)/18:2(9Z,12Z)/18:2(9Z,12Z)) [plastoglobuli] -> 3 FA 18:2(9Z,12Z) chain [chloroplast] + TG backbone [chloroplast] | several | - | - | -
SLIME reaction | [GL0301] TG(18:3(9Z,12Z,15Z)/18:3(9Z,12Z,15Z)/18:1(9Z)) [plastoglobuli] -> FA 18:1(9Z) chain [chloroplast] + 2 FA 18:3(9Z,12Z,15Z) chain [chloroplast] + TG backbone [chloroplast] | several | - | - | -
SLIME reaction | [GL0301] TG(18:2(9Z,12Z)_18:2(9Z,12Z)_18:3(9Z,12Z,15Z)) [plastoglobuli] -> 2 FA 18:2(9Z,12Z) chain [chloroplast] + FA 18:3(9Z,12Z,15Z) chain [chloroplast] + TG backbone [chloroplast] | several | - | - | -
SLIME reaction | [GL0301] TG(18:2(9Z,12Z)_18:3(9Z,12Z,15Z)_18:3(9Z,12Z,15Z)) [plastoglobuli] -> FA 18:2(9Z,12Z) chain [chloroplast] + 2 FA 18:3(9Z,12Z,15Z) chain [chloroplast] + TG backbone [chloroplast] | several | - | - | -
SLIME reaction | [GL0301] TG(18:3(9Z,12Z,15Z)/18:3(9Z,12Z,15Z)/18:3(9Z,12Z,15Z)) [plastoglobuli] -> 3 FA 18:3(9Z,12Z,15Z) chain [chloroplast] + TG backbone [chloroplast] | several | - | - | -
SLIME reaction | [GP1301] CDP-DG(18:1(9Z)/16:0), prokaryotic [chloroplastMembrane] -> FA 16:0 chain [chloroplast] + FA 18:1(9Z) chain [chloroplast] + CDP-DG C34 backbone [chloroplast] | several | - | - | -
SLIME reaction | [FA0101] FA 16:1(7Z) [chloroplastMembrane] -> FA 16:1(7Z) chain [chloroplast] + fatty acid backbone [chloroplast] | several | - | - | -
SLIME reaction | [FA0101] FA 16:2(7Z,10Z) [chloroplastMembrane] -> FA 16:2(7Z,10Z) chain [chloroplast] + fatty acid backbone [chloroplast] | several | - | - | -
SLIME reaction | [FA0101] FA 16:3(7Z,10Z,13Z) [chloroplastMembrane] -> FA 16:3(7Z,10Z,13Z) chain [chloroplast] + fatty acid backbone [chloroplast] | several | - | - | -
SLIME reaction | [FA0101] FA 18:2(9Z,12Z) [chloroplastMembrane] -> FA 18:2(9Z,12Z) chain [chloroplast] + fatty acid backbone [chloroplast] | several | - | - | -
SLIME reaction | [FA0101] FA 18:3(9Z,12Z,15Z) [chloroplastMembrane] -> FA 18:3(9Z,12Z,15Z) chain [chloroplast] + fatty acid backbone [chloroplast] | several | - | - | -
SLIME reaction | [GP1001] PA(18:1(9Z)/16:0), prokaryotic [chloroplastMembrane] -> FA 16:0 chain [chloroplast] + FA 18:1(9Z) chain [chloroplast] + PA backbone [chloroplast] | several | - | - | -
SLIME reaction | PA backbone + PA backbone + PA backbone -> PA backbone | chloroplast | - | - | -
SLIME reaction | [GP1001] PA(16:0/18:2(9Z,12Z)), eukaryotic [chloroplastMembrane] -> FA 16:0 chain [chloroplast] + FA 18:2(9Z,12Z) chain [chloroplast] + PA backbone [chloroplast] | several | - | - | -
SLIME reaction | [GP0101] PC(16:0/18:2(9Z,12Z)) [outerChloroplastEnvelopeMembrane] -> FA 16:0 chain [chloroplast] + FA 18:2(9Z,12Z) chain [chloroplast] + PC backbone [chloroplast] | several | - | - | -
SLIME reaction | PC backbone + PC backbone -> PC backbone | chloroplast | - | - | -
SLIME reaction | [GP0101] PC(18:1(9Z)_18:2(9Z,12Z)) [outerChloroplastEnvelopeMembrane] -> FA 18:1(9Z) chain [chloroplast] + FA 18:2(9Z,12Z) chain [chloroplast] + PC backbone [chloroplast] | several | - | - | -
SLIME reaction | [GP0101] PC(18:2(9Z,12Z)/18:2(9Z,12Z)) [outerChloroplastEnvelopeMembrane] -> 2 FA 18:2(9Z,12Z) chain [chloroplast] + PC backbone [chloroplast] | several | - | - | -
SLIME reaction | [PR010401] Chlorophyll_a -> Chlorophyll backbone + Chlorophyll-a chain + Phytyl chain | chloroplast | - | - | -
SLIME reaction | [PR010401] Chlorophyll_b -> Chlorophyll backbone + Chlorophyll-b chain + Phytyl chain | chloroplast | - | - | -
SLIME reaction | [GL0201] DG(16:0/16:0) [chloroplastMembrane] -> 2 FA 16:0 chain [chloroplast] + DG backbone [chloroplast] | several | - | - | -
SLIME reaction | DG backbone + DG backbone + DG backbone -> DG backbone | chloroplast | - | - | -
SLIME reaction | [GL0201] DG(16:1(7Z)_16:0) [chloroplastMembrane] -> FA 16:0 chain [chloroplast] + FA 16:1(7Z) chain [chloroplast] + DG backbone [chloroplast] | several | - | - | -
SLIME reaction | [GL0201] DG(16:1(7Z)/16:1(7Z)) [chloroplastMembrane] -> 2 FA 16:1(7Z) chain [chloroplast] + DG backbone [chloroplast] | several | - | - | -
SLIME reaction | [GL0201] DG(16:1(7Z)_16:2(7Z,10Z)) [chloroplastMembrane] -> FA 16:1(7Z) chain [chloroplast] + FA 16:2(7Z,10Z) chain [chloroplast] + DG backbone [chloroplast] | several | - | - | -
SLIME reaction | [GL0201] DG(16:2(7Z,10Z)/16:2(7Z,10Z)) [chloroplastMembrane] -> 2 FA 16:2(7Z,10Z) chain [chloroplast] + DG backbone [chloroplast] | several | - | - | -
SLIME reaction | [GL0201] DG(16:2(7Z,10Z)/16:3(7Z,10Z,13Z)) [chloroplastMembrane] -> FA 16:2(7Z,10Z) chain [chloroplast] + FA 16:3(7Z,10Z,13Z) chain [chloroplast] + DG backbone [chloroplast] | several | - | - | -
SLIME reaction | [GL0201] DG(18:1(9Z)_18:2(9Z,12Z)) [chloroplastMembrane] -> FA 18:1(9Z) chain [chloroplast] + FA 18:2(9Z,12Z) chain [chloroplast] + DG backbone [chloroplast] | several | - | - | -
SLIME reaction | [GL0201] DG(18:2(9Z,12Z)/18:2(9Z,12Z)) [chloroplastMembrane] -> 2 FA 18:2(9Z,12Z) chain [chloroplast] + DG backbone [chloroplast] | several | - | - | -
SLIME reaction | [GL0201] DG(18:2(9Z,12Z)_18:3(9Z,12Z,15Z)) [chloroplastMembrane] -> FA 18:2(9Z,12Z) chain [chloroplast] + FA 18:3(9Z,12Z,15Z) chain [chloroplast] + DG backbone [chloroplast] | several | - | - | -
SLIME reaction | [GL0201] DG(18:3(9Z,12Z,15Z)/18:3(9Z,12Z,15Z)) [chloroplastMembrane] -> 2 FA 18:3(9Z,12Z,15Z) chain [chloroplast] + DG backbone [chloroplast] | several | - | - | -
SLIME reaction | [GL0201] DG(16:0/18:2(9Z,12Z)), eukaryotic [chloroplastMembrane] -> FA 16:0 chain [chloroplast] + FA 18:2(9Z,12Z) chain [chloroplast] + DG backbone [chloroplast] | several | - | - | -
SLIME reaction | [GL0201] DG(16:0/18:3(9Z,12Z,15Z)), eukaryotic [chloroplastMembrane] -> FA 16:0 chain [chloroplast] + FA 18:3(9Z,12Z,15Z) chain [chloroplast] + DG backbone [chloroplast] | several | - | - | -
SLIME reaction | [GL0201] DG(18:1(9Z)/16:0), prokaryotic [chloroplastMembrane] -> FA 16:0 chain [chloroplast] + FA 18:1(9Z) chain [chloroplast] + DG backbone [chloroplast] | several | - | - | -
SLIME reaction | [GL0201] DG(18:1(9Z)/16:1(7Z)), prokaryotic [chloroplastMembrane] -> FA 16:1(7Z) chain [chloroplast] + FA 18:1(9Z) chain [chloroplast] + DG backbone [chloroplast] | several | - | - | -
SLIME reaction | [GL0201] DG(18:1(9Z)/16:2(7Z,10Z)), prokaryotic [chloroplastMembrane] -> FA 16:2(7Z,10Z) chain [chloroplast] + FA 18:1(9Z) chain [chloroplast] + DG backbone [chloroplast] | several | - | - | -
SLIME reaction | [GL0201] DG(18:2(9Z,12Z)/16:1(7Z)), prokaryotic [chloroplastMembrane] -> FA 16:1(7Z) chain [chloroplast] + FA 18:2(9Z,12Z) chain [chloroplast] + DG backbone [chloroplast] | several | - | - | -
SLIME reaction | [GL0201] DG(18:2(9Z,12Z)/16:2(7Z,10Z)), prokaryotic [chloroplastMembrane] -> FA 16:2(7Z,10Z) chain [chloroplast] + FA 18:2(9Z,12Z) chain [chloroplast] + DG backbone [chloroplast] | several | - | - | -
SLIME reaction | [GL0201] DG(18:2(9Z,12Z)/16:3(7Z,10Z,13Z)), prokaryotic [chloroplastMembrane] -> FA 16:3(7Z,10Z,13Z) chain [chloroplast] + FA 18:2(9Z,12Z) chain [chloroplast] + DG backbone [chloroplast] | several | - | - | -
SLIME reaction | [GL0201] DG(18:3(9Z,12Z,15Z)/16:2(7Z,10Z)), prokaryotic [chloroplastMembrane] -> FA 16:2(7Z,10Z) chain [chloroplast] + FA 18:3(9Z,12Z,15Z) chain [chloroplast] + DG backbone [chloroplast] | several | - | - | -
SLIME reaction | [GL0201] DG(18:3(9Z,12Z,15Z)/16:3(7Z,10Z,13Z)), prokaryotic [chloroplastMembrane] -> FA 16:3(7Z,10Z,13Z) chain [chloroplast] + FA 18:3(9Z,12Z,15Z) chain [chloroplast] + DG backbone [chloroplast] | several | - | - | -
SLIME reaction | [GL0501] DGDG(16:0/16:0) [chloroplastMembrane] -> 2 FA 16:0 chain [chloroplast] + DGDG C32 backbone [chloroplast] | several | - | - | -
SLIME reaction | DGDG C32 backbone + DGDG C34 backbone + DGDG C36 backbone -> DGDG backbone | chloroplast | - | - | -
SLIME reaction | [GL0501] DGDG(16:0_16:1(7Z)) [chloroplastMembrane] -> FA 16:0 chain [chloroplast] + FA 16:1(7Z) chain [chloroplast] + DGDG C32 backbone [chloroplast] | several | - | - | -
SLIME reaction | [GL0501] DGDG(16:1(7Z)/16:1(7Z)) [chloroplastMembrane] -> 2 FA 16:1(7Z) chain [chloroplast] + DGDG C32 backbone [chloroplast] | several | - | - | -
SLIME reaction | [GL0501] DGDG(16:1(7Z)_16:2(7Z,10Z)) [chloroplastMembrane] -> FA 16:1(7Z) chain [chloroplast] + FA 16:2(7Z,10Z) chain [chloroplast] + DGDG C32 backbone [chloroplast] | several | - | - | -
SLIME reaction | [GL0501] DGDG(16:2(7Z,10Z)/16:2(7Z,10Z)) [chloroplastMembrane] -> 2 FA 16:2(7Z,10Z) chain [chloroplast] + DGDG C32 backbone [chloroplast] | several | - | - | -
SLIME reaction | [GL0501] DGDG(16:2(7Z,10Z)/16:3(7Z,10Z,13Z)) [chloroplastMembrane] -> FA 16:2(7Z,10Z) chain [chloroplast] + FA 16:3(7Z,10Z,13Z) chain [chloroplast] + DGDG C32 backbone [chloroplast] | several | - | - | -
SLIME reaction | [GL0501] DGDG(18:1(9Z)_18:2(9Z,12Z)) [chloroplastMembrane] -> FA 18:1(9Z) chain [chloroplast] + FA 18:2(9Z,12Z) chain [chloroplast] + DGDG C36 backbone [chloroplast] | several | - | - | -
SLIME reaction | [GL0501] DGDG(18:2(9Z,12Z)/18:2(9Z,12Z)) [chloroplastMembrane] -> 2 FA 18:2(9Z,12Z) chain [chloroplast] + DGDG C36 backbone [chloroplast] | several | - | - | -
SLIME reaction | [GL0501] DGDG(18:2(9Z,12Z)_18:3(9Z,12Z,15Z)) [chloroplastMembrane] -> FA 18:2(9Z,12Z) chain [chloroplast] + FA 18:3(9Z,12Z,15Z) chain [chloroplast] + DGDG C36 backbone [chloroplast] | several | - | - | -
SLIME reaction | [GL0501] DGDG(18:3(9Z,12Z,15Z)/18:3(9Z,12Z,15Z)) [chloroplastMembrane] -> 2 FA 18:3(9Z,12Z,15Z) chain [chloroplast] + DGDG C36 backbone [chloroplast] | several | - | - | -
SLIME reaction | [GL0501] DGDG(16:0/18:2(9Z,12Z)), eukaryotic [chloroplastMembrane] -> FA 16:0 chain [chloroplast] + FA 18:2(9Z,12Z) chain [chloroplast] + DGDG C34 backbone [chloroplast] | several | - | - | -
SLIME reaction | [GL0501] DGDG(16:0/18:3(9Z,12Z,15Z)), eukaryotic [chloroplastMembrane] -> FA 16:0 chain [chloroplast] + FA 18:3(9Z,12Z,15Z) chain [chloroplast] + DGDG C34 backbone [chloroplast] | several | - | - | -
SLIME reaction | [GL0501] DGDG(18:1(9Z)/16:0), prokaryotic [chloroplastMembrane] -> FA 16:0 chain [chloroplast] + FA 18:1(9Z) chain [chloroplast] + DGDG C34 backbone [chloroplast] | several | - | - | -
SLIME reaction | [GL0501] DGDG(18:1(9Z)/16:1(7Z)), prokaryotic [chloroplastMembrane] -> FA 16:1(7Z) chain [chloroplast] + FA 18:1(9Z) chain [chloroplast] + DGDG C34 backbone [chloroplast] | several | - | - | -
SLIME reaction | [GL0501] DGDG(18:2(9Z,12Z)/16:0), prokaryotic [chloroplastMembrane] -> FA 16:0 chain [chloroplast] + FA 18:2(9Z,12Z) chain [chloroplast] + DGDG C34 backbone [chloroplast] | several | - | - | -
SLIME reaction | [GL0501] DGDG(18:2(9Z,12Z)/16:1(7Z)), prokaryotic [chloroplastMembrane] -> FA 16:1(7Z) chain [chloroplast] + FA 18:2(9Z,12Z) chain [chloroplast] + DGDG C34 backbone [chloroplast] | several | - | - | -
SLIME reaction | [GL0501] DGDG(18:1(9Z)/16:2(7Z,10Z)), prokaryotic [chloroplastMembrane] -> FA 16:2(7Z,10Z) chain [chloroplast] + FA 18:1(9Z) chain [chloroplast] + DGDG C34 backbone [chloroplast] | several | - | - | -
SLIME reaction | [GL0501] DGDG(18:3(9Z,12Z,15Z)/16:0), prokaryotic [chloroplastMembrane] -> FA 16:0 chain [chloroplast] + FA 18:3(9Z,12Z,15Z) chain [chloroplast] + DGDG C34 backbone [chloroplast] | several | - | - | -
SLIME reaction | [GL0501] DGDG(18:2(9Z,12Z)/16:2(7Z,10Z)), prokaryotic [chloroplastMembrane] -> FA 16:2(7Z,10Z) chain [chloroplast] + FA 18:2(9Z,12Z) chain [chloroplast] + DGDG C34 backbone [chloroplast] | several | - | - | -
SLIME reaction | [GL0501] DGDG(18:2(9Z,12Z)/16:3(7Z,10Z,13Z)), prokaryotic [chloroplastMembrane] -> FA 16:3(7Z,10Z,13Z) chain [chloroplast] + FA 18:2(9Z,12Z) chain [chloroplast] + DGDG C34 backbone [chloroplast] | several | - | - | -
SLIME reaction | [GL0501] DGDG(18:3(9Z,12Z,15Z)/16:2(7Z,10Z)), prokaryotic [chloroplastMembrane] -> FA 16:2(7Z,10Z) chain [chloroplast] + FA 18:3(9Z,12Z,15Z) chain [chloroplast] + DGDG C34 backbone [chloroplast] | several | - | - | -
SLIME reaction | [GL0501] DGDG(18:3(9Z,12Z,15Z)/16:3(7Z,10Z,13Z)), prokaryotic [chloroplastMembrane] -> FA 16:3(7Z,10Z,13Z) chain [chloroplast] + FA 18:3(9Z,12Z,15Z) chain [chloroplast] + DGDG C34 backbone [chloroplast] | several | - | - | -
SLIME reaction | [FA0101] FA 16:0 [outerChloroplastEnvelopeMembrane] -> FA 16:0 chain [chloroplast] + fatty acid backbone [chloroplast] | several | - | - | -
SLIME reaction | [FA0101] FA 18:0 [outerChloroplastEnvelopeMembrane] -> FA 18:0 chain [chloroplast] + fatty acid backbone [chloroplast] | several | - | - | -
SLIME reaction | [FA0101] FA 18:1(9Z) [outerChloroplastEnvelopeMembrane] -> FA 18:1(9Z) chain [chloroplast] + fatty acid backbone [chloroplast] | several | - | - | -
SLIME reaction | [GP1005] LPA(16:0/0:0) [chloroplastMembrane] -> FA 16:0 chain [chloroplast] + LPA backbone [chloroplast] | several | - | - | -
SLIME reaction | [GP1005] LPA(18:1(9Z)/0:0), prokaryotic [chloroplastMembrane] -> FA 18:1(9Z) chain [chloroplast] + LPA backbone [chloroplast] | several | - | - | -
SLIME reaction | [GL0501] MGDG(16:0/16:0) [chloroplastMembrane] -> 2 FA 16:0 chain [chloroplast] + MGDG C32 backbone [chloroplast] | several | - | - | -
SLIME reaction | MGDG C32 backbone + MGDG C34 backbone + MGDG C36 backbone -> MGDG backbone | chloroplast | - | - | -
SLIME reaction | [GL0501] MGDG(16:0/16:1(7Z)) [chloroplastMembrane] -> FA 16:0 chain [chloroplast] + FA 16:1(7Z) chain [chloroplast] + MGDG C32 backbone [chloroplast] | several | - | - | -
SLIME reaction | [GL0501] MGDG(16:1(7Z)/16:1(7Z)) [chloroplastMembrane] -> 2 FA 16:1(7Z) chain [chloroplast] + MGDG C32 backbone [chloroplast] | several | - | - | -
SLIME reaction | [GL0501] MGDG(16:0/16:2(7Z,10Z)) [chloroplastMembrane] -> FA 16:0 chain [chloroplast] + FA 16:2(7Z,10Z) chain [chloroplast] + MGDG C32 backbone [chloroplast] | several | - | - | -
SLIME reaction | [GL0501] MGDG(16:1(7Z)/16:2(7Z,10Z)) [chloroplastMembrane] -> FA 16:1(7Z) chain [chloroplast] + FA 16:2(7Z,10Z) chain [chloroplast] + MGDG C32 backbone [chloroplast] | several | - | - | -
SLIME reaction | [GL0501] MGDG(16:0/16:3(7Z,10Z,13Z)) [chloroplastMembrane] -> FA 16:0 chain [chloroplast] + FA 16:3(7Z,10Z,13Z) chain [chloroplast] + MGDG C32 backbone [chloroplast] | several | - | - | -
SLIME reaction | [GL0501] MGDG(16:2(7Z,10Z)/16:2(7Z,10Z)) [chloroplastMembrane] -> 2 FA 16:2(7Z,10Z) chain [chloroplast] + MGDG C32 backbone [chloroplast] | several | - | - | -
SLIME reaction | [GL0501] MGDG(16:2(7Z,10Z)/16:3(7Z,10Z,13Z)) [chloroplastMembrane] -> FA 16:2(7Z,10Z) chain [chloroplast] + FA 16:3(7Z,10Z,13Z) chain [chloroplast] + MGDG C32 backbone [chloroplast] | several | - | - | -
SLIME reaction | [GL0501] MGDG(18:0/18:2(9Z,12Z)) [chloroplastMembrane] -> FA 18:0 chain [chloroplast] + FA 18:2(9Z,12Z) chain [chloroplast] + MGDG C36 backbone [chloroplast] | several | - | - | -
SLIME reaction | [GL0501] MGDG(18:0/18:3(9Z,12Z,15Z)) [chloroplastMembrane] -> FA 18:0 chain [chloroplast] + FA 18:3(9Z,12Z,15Z) chain [chloroplast] + MGDG C36 backbone [chloroplast] | several | - | - | -
SLIME reaction | [GL0501] MGDG(18:1(9Z)/18:2(9Z,12Z)) [chloroplastMembrane] -> FA 18:1(9Z) chain [chloroplast] + FA 18:2(9Z,12Z) chain [chloroplast] + MGDG C36 backbone [chloroplast] | several | - | - | -
SLIME reaction | [GL0501] MGDG(18:1(9Z)/18:3(9Z,12Z,15Z)) [chloroplastMembrane] -> FA 18:1(9Z) chain [chloroplast] + FA 18:3(9Z,12Z,15Z) chain [chloroplast] + MGDG C36 backbone [chloroplast] | several | - | - | -
SLIME reaction | [GL0501] MGDG(18:2(9Z,12Z)/18:2(9Z,12Z)) [chloroplastMembrane] -> 2 FA 18:2(9Z,12Z) chain [chloroplast] + MGDG C36 backbone [chloroplast] | several | - | - | -
SLIME reaction | [GL0501] MGDG(18:2(9Z,12Z)_18:3(9Z,12Z,15Z)) [chloroplastMembrane] -> FA 18:2(9Z,12Z) chain [chloroplast] + FA 18:3(9Z,12Z,15Z) chain [chloroplast] + MGDG C36 backbone [chloroplast] | several | - | - | -
SLIME reaction | [GL0501] MGDG(18:3(9Z,12Z,15Z)/18:3(9Z,12Z,15Z)) [chloroplastMembrane] -> 2 FA 18:3(9Z,12Z,15Z) chain [chloroplast] + MGDG C36 backbone [chloroplast] | several | - | - | -
SLIME reaction | [GL0501] MGDG(16:0/18:2(9Z,12Z)), eukaryotic [chloroplastMembrane] -> FA 16:0 chain [chloroplast] + FA 18:2(9Z,12Z) chain [chloroplast] + MGDG C34 backbone [chloroplast] | several | - | - | -
SLIME reaction | [GL0501] MGDG(16:0/18:3(9Z,12Z,15Z)), eukaryotic [chloroplastMembrane] -> FA 16:0 chain [chloroplast] + FA 18:3(9Z,12Z,15Z) chain [chloroplast] + MGDG C34 backbone [chloroplast] | several | - | - | -
SLIME reaction | [GL0501] MGDG(18:1(9Z)/16:0), prokaryotic [chloroplastMembrane] -> FA 16:0 chain [chloroplast] + FA 18:1(9Z) chain [chloroplast] + MGDG C34 backbone [chloroplast] | several | - | - | -
SLIME reaction | [GL0501] MGDG(18:1(9Z)/16:1(7Z)), prokaryotic [chloroplastMembrane] -> FA 16:1(7Z) chain [chloroplast] + FA 18:1(9Z) chain [chloroplast] + MGDG C34 backbone [chloroplast] | several | - | - | -
SLIME reaction | [GL0501] MGDG(18:0/16:2(7Z,10Z)), prokaryotic [chloroplastMembrane] -> FA 16:2(7Z,10Z) chain [chloroplast] + FA 18:0 chain [chloroplast] + MGDG C34 backbone [chloroplast] | several | - | - | -
SLIME reaction | [GL0501] MGDG(18:2(9Z,12Z)/16:1(7Z)), prokaryotic [chloroplastMembrane] -> FA 16:1(7Z) chain [chloroplast] + FA 18:2(9Z,12Z) chain [chloroplast] + MGDG C34 backbone [chloroplast] | several | - | - | -
SLIME reaction | [GL0501] MGDG(18:1(9Z)/16:2(7Z,10Z)), prokaryotic [chloroplastMembrane] -> FA 16:2(7Z,10Z) chain [chloroplast] + FA 18:1(9Z) chain [chloroplast] + MGDG C34 backbone [chloroplast] | several | - | - | -
SLIME reaction | [GL0501] MGDG(18:0/16:3(7Z,10Z,13Z)), prokaryotic [chloroplastMembrane] -> FA 16:3(7Z,10Z,13Z) chain [chloroplast] + FA 18:0 chain [chloroplast] + MGDG C34 backbone [chloroplast] | several | - | - | -
SLIME reaction | [GL0501] MGDG(18:2(9Z,12Z)/16:2(7Z,10Z)), prokaryotic [chloroplastMembrane] -> FA 16:2(7Z,10Z) chain [chloroplast] + FA 18:2(9Z,12Z) chain [chloroplast] + MGDG C34 backbone [chloroplast] | several | - | - | -
SLIME reaction | [GL0501] MGDG(18:1(9Z)/16:3(7Z,10Z,13Z)), prokaryotic [chloroplastMembrane] -> FA 16:3(7Z,10Z,13Z) chain [chloroplast] + FA 18:1(9Z) chain [chloroplast] + MGDG C34 backbone [chloroplast] | several | - | - | -
SLIME reaction | [GL0501] MGDG(18:2(9Z,12Z)/16:3(7Z,10Z,13Z)), prokaryotic [chloroplastMembrane] -> FA 16:3(7Z,10Z,13Z) chain [chloroplast] + FA 18:2(9Z,12Z) chain [chloroplast] + MGDG C34 backbone [chloroplast] | several | - | - | -
SLIME reaction | [GL0501] MGDG(18:3(9Z,12Z,15Z)/16:2(7Z,10Z)), prokaryotic [chloroplastMembrane] -> FA 16:2(7Z,10Z) chain [chloroplast] + FA 18:3(9Z,12Z,15Z) chain [chloroplast] + MGDG C34 backbone [chloroplast] | several | - | - | -
SLIME reaction | [GL0501] MGDG(18:3(9Z,12Z,15Z)/16:3(7Z,10Z,13Z)), prokaryotic [chloroplastMembrane] -> FA 16:3(7Z,10Z,13Z) chain [chloroplast] + FA 18:3(9Z,12Z,15Z) chain [chloroplast] + MGDG C34 backbone [chloroplast] | several | - | - | -
SLIME reaction | [GL0401] MGMG(0:0/16:2(7Z,10Z)) -> FA 16:2(7Z,10Z) chain + MGMG backbone | chloroplast | - | - | -
SLIME reaction | [GL0401] MGMG(0:0/16:3(7Z,10Z,13Z)) -> FA 16:3(7Z,10Z,13Z) chain + MGMG backbone | chloroplast | - | - | -
SLIME reaction | [GL0401] MGMG(0:0/18:2(9Z,12Z)) -> FA 18:2(9Z,12Z) chain + MGMG backbone | chloroplast | - | - | -
SLIME reaction | [GL0401] MGMG(0:0/18:3(9Z,12Z,15Z)) -> FA 18:3(9Z,12Z,15Z) chain + MGMG backbone | chloroplast | - | - | -
SLIME reaction | [GP1001] PA(16:0/16:0) [chloroplastMembrane] -> 2 FA 16:0 chain [chloroplast] + PA backbone [chloroplast] | several | - | - | -
SLIME reaction | [GP1001] PA(18:1(9Z)_18:2(9Z,12Z)) [chloroplastMembrane] -> FA 18:1(9Z) chain [chloroplast] + FA 18:2(9Z,12Z) chain [chloroplast] + PA backbone [chloroplast] | several | - | - | -
SLIME reaction | [GP1001] PA(18:2(9Z,12Z)/18:2(9Z,12Z)) [chloroplastMembrane] -> 2 FA 18:2(9Z,12Z) chain [chloroplast] + PA backbone [chloroplast] | several | - | - | -